One subsystem of Oribacterium_sp._P6A1_[OrispP6A1_FD]-draft (thh32/MiMiC2), a genome-scale metabolic model of Oribacterium sp. P6A1: 12 reactions and 6 genes.

reaction | equation | compartment | EC | gene rule | PMID
acetyl-CoA:L-serine O-acetyltransferase | Acetyl-CoA + L-Serine → CoA + O-Acetyl-L-serine | cytosol | 2.3.1.30 | scaffold00001_108689_107865 | -
O3-Acetyl-L-serine acetate-lyase (adding hydrogen sulfide) | O-Acetyl-L-serine + H2S2O3 ⇌ H+ + Acetate + S-sulfocysteine | cytosol | 2.5.1.48 | scaffold00001_21183_19894 or scaffold00010_40759_39485 or scaffold00010_11908_10769 | -
O3-acetyl-L-serine:thiosulfate 2-amino-2-carboxyethyltransferase (reducing, L-cysteine-forming) | O-Acetyl-L-serine + H2S2O3 + trdrd → H+ + Acetate + L-Cysteine + Sulfite + trdox | cytosol | 2.5.1.49 | scaffold00001_21183_19894 or scaffold00010_40759_39485 | -
L-Cysteine hydrogen-sulfide-lyase (deaminating; pyruvate-forming) | H2O + L-Cysteine → H+ + NH3 + Pyruvate + H2S | cytosol | 4.4.1.1, 4.2.1.15 | scaffold00001_21183_19894 or scaffold00010_11908_10769 or scaffold00010_40759_39485 or scaffold00010_13127_11967 | -
L-Cystine L-Cysteine-lyase (deaminating) | H2O + L-Cystine ⇌ NH3 + Pyruvate + Thiocysteine | cytosol | 4.4.1.1, 4.2.1.15 | scaffold00001_21183_19894 or scaffold00010_11908_10769 or scaffold00010_40759_39485 or scaffold00010_13127_11967 | -
Cystathionine L-homocysteine-lyase (deaminating) | H2O + Cystathionine → NH3 + Pyruvate + Homocysteine | cytosol | 4.4.1.13, 4.4.1.6, 4.4.1.8 | scaffold00010_13127_11967 | -
5-Methyltetrahydropteroyltri-L-glutamate:L-homocysteine S-methyltransferase | Homocysteine + 5-Methyltetrahydropteroyltri-L-glutamate → L-Methionine + Tetrahydropteroyltri-L-glutamate | cytosol | 2.1.1.14 | - | -
5-methyltetrahydropteroyltri-L-glutamate:L-selenohomocysteine Se-methyltransferase | 5-Methyltetrahydropteroyltri-L-glutamate + Selenohomocysteine ⇌ Tetrahydropteroyltri-L-glutamate + Selenomethionine | cytosol | 2.1.1.13 | scaffold00032_4497_3301 | -
Selenocystathionine L-homocysteine-lyase (deaminating) | H2O + Selenocystathionine → NH3 + Pyruvate + Selenohomocysteine | cytosol | 4.4.1.13, 4.4.1.6, 4.4.1.8 | scaffold00010_13127_11967 | -
S-Alkyl-L-cysteine alkylthiol-lyase (deaminating) | H2O + H+ + S-Alkyl-L-cysteine → NH3 + Pyruvate + Alkyl thiol | cytosol | 4.4.1.13, 4.4.1.6, 4.4.1.8 | scaffold00010_13127_11967 | -
RS-CH2-CH(NH3+)COO- thiol-lyase (deaminating) | H2O + H+ + S-Aryl-L-cysteine → NH3 + Pyruvate + RSH | cytosol | 4.4.1.13, 4.4.1.6, 4.4.1.8 | scaffold00010_13127_11967 | -
L-cystathionine L-homocysteine-lyase (deaminating; pyruvate-forming) | H2O + (2R)-2-azaniumyl-4-{[(2R)-2-azaniumyl-2-carboxylatoethyl]sulfanyl}butanoate → NH3 + Pyruvate + Homocysteine | cytosol | 4.4.1.13, 4.4.1.6, 4.4.1.8 | scaffold00010_13127_11967 | -

Genes: scaffold00001_108689_107865, scaffold00001_21183_19894, scaffold00010_11908_10769, scaffold00010_40759_39485, scaffold00010_13127_11967, scaffold00032_4497_3301

Subsystem: seleno-amino acid biosynthesis (plants)